One subsystem of Generated from BioCyc Pathway/Genome Database (djinnome/ecol316435-wgscyc), a genome-scale metabolic model of an organism or community that the file does not name: 3 reactions.
The model file names no subsystems; reactions are grouped by the subsystem or pathway that their identifiers have in BiGG, VMH, KEGG or MetaCyc, so a group may be only a fragment of its pathway.

reaction | equation | compartment | EC | gene rule | PMID
RXN0-724 | UTP: C9H11N2O15P3 + a reduced flavodoxin: C17H21N4O9P → dUTP: C9H11N2O14P3 + an oxidized flavodoxin: C17H19N4O9P + H2O: H2O | CCO-CYTOSOL | - | - | -
dCTP aminohydrolase | H2O: H2O + dCTP: C9H12N3O13P3 → ammonia: H3N + dUTP: C9H11N2O14P3 | CCO-CYTOSOL | - | - | -
RXN0-723 | CTP: C9H12N3O14P3 + a reduced flavodoxin: C17H21N4O9P → dCTP: C9H12N3O13P3 + an oxidized flavodoxin: C17H19N4O9P + H2O: H2O | CCO-CYTOSOL | - | - | -

Subsystem: pyrimidine deoxyribonucleotides de novo biosynthesis II